EMBL GEMs Weissella paramesenteroides ATCC 33313: Transport
Organism: Weissella paramesenteroides ATCC 33313
70 reactions and 69 genes.
The model file names no subsystems; reactions are grouped by the subsystem or pathway that their identifiers have in BiGG, VMH, KEGG or MetaCyc, so a group may be only a fragment of its pathway.

reaction | equation | compartment | EC | gene rule | PMID
2PGLYCt6: 2 Phosphoglycolate transport inout via proton symport | H+ [extracellular space] + 2-Phosphoglycolate [extracellular space] <=> 2-Phosphoglycolate [cytosol] + H+ [cytosol] | several | - | - | -
4HTHRtex: 4-hydroxy-L-threonine transport | 4-Hydroxy-L-threonine [extracellular space] <=> 4-Hydroxy-L-threonine [periplasm] | several | - | - | -
ABTt_1: L arabinitol transport via passive diffusion | L Arabinitol [extracellular space] <=> L Arabinitol [cytosol] | several | - | - | -
ASPt2r: L aspartate reversible transport via proton symport | L-Aspartate [extracellular space] + H+ [extracellular space] <=> L-Aspartate [cytosol] + H+ [cytosol] | several | - | QRX23_RS06385 | -
CA2abc1: Calcium efflux  via ABC system | ATP [cytosol] + Calcium [cytosol] + H2O [cytosol] => ADP [cytosol] + H+ [cytosol] + Phosphate [cytosol] + Calcium [extracellular space] | several | 3.6.3, 3.6.3.8 | WP_002828617.1 | -
CD2abc1: Cadmium transport out via ABC system | ATP [cytosol] + Cadmium [cytosol] + H2O [cytosol] => ADP [cytosol] + H+ [cytosol] + Phosphate [cytosol] + Cadmium [extracellular space] | several | 3.6.3.46 | WP_002828322.1 or WP_040761220.1 | -
CD2t4: Cadminum transport out via antiport | Cadmium [cytosol] + H+ [extracellular space] + Potassium [extracellular space] => H+ [cytosol] + Potassium [cytosol] + Cadmium [extracellular space] | several | - | WP_002828614.1 | -
CHLabc: Choline transport via ABC system | ATP [cytosol] + H2O [cytosol] + Choline [extracellular space] => ADP [cytosol] + Choline [cytosol] + H+ [cytosol] + Phosphate [cytosol] | several | - | WP_002827620.1 and WP_040760333.1 | -
COabc: Cobalt transport via ABC system | ATP [cytosol] + H2O [cytosol] + Co2+ [extracellular space] => ADP [cytosol] + Co2+ [cytosol] + H+ [cytosol] + Phosphate [cytosol] | several | - | (WP_002828183.1 and WP_002828184.1) or (WP_002827912.1 and WP_002827913.1 and WP_002827915.1) | -
CSNt2: Cytosine transport in via proton symport | Cytosine [extracellular space] + H+ [extracellular space] => Cytosine [cytosol] + H+ [cytosol] | several | - | WP_040761113.1 | -
Cut1: Copper export via ATPase | ATP [cytosol] + Cu2+ [cytosol] + H2O [cytosol] => ADP [cytosol] + H+ [cytosol] + Phosphate [cytosol] + Cu2+ [extracellular space] | several | 3.6.3.4 | WP_002828054.1 or WP_040760157.1 | -
DACTt3: Diacetyl transport out via proton antiport | H+ [extracellular space] + Diacetyl [cytosol] => H+ [cytosol] + Diacetyl [extracellular space] | several | - | - | -
DALAt2r: D-alanine transport via proton symport | D-Alanine [extracellular space] + H+ [extracellular space] <=> D-Alanine [cytosol] + H+ [cytosol] | several | - | QRX23_RS08910 or WP_002828308.1 | -
DDCAt2pp: Dodecanoate transport via proton symport | Dodecanoate (n-C12:0) [periplasm] + H+ [periplasm] => Dodecanoate (n-C12:0) [cytosol] + H+ [cytosol] | several | - | - | -
DEXTRINt2: Dextrin transport in via proton symport | H+ [extracellular space] + Dextrin [extracellular space] => H+ [cytosol] + Dextrin [cytosol] | several | - | - | -
DIPEPabc15: Dipeptide transport via ABC system  cgly | ATP [cytosol] + H2O [cytosol] + Cys-Gly [extracellular space] => ADP [cytosol] + Cys-Gly [cytosol] + H+ [cytosol] + Phosphate [cytosol] | several | - | QRX23_RS01495 and WP_002828690.1 and WP_040760973.1 and WP_040761060.1 | -
DSERt2: D-serine transport via proton symport | H+ [extracellular space] + D-Serine [extracellular space] <=> H+ [cytosol] + D-Serine [cytosol] | several | - | QRX23_RS08910 or WP_002828308.1 | -
FE2abc: Iron (II) transport via ABC system | ATP [cytosol] + H2O [cytosol] + Fe2+ [extracellular space] => ADP [cytosol] + Fe2+ [cytosol] + H+ [cytosol] + Phosphate [cytosol] | several | - | ychF or WP_002828387.1 | -
FOLt: Folate transport via proton simport | H+ [extracellular space] + Folate [extracellular space] <=> H+ [cytosol] + Folate [cytosol] | several | - | - | -
GALURt2r: D-galacturonate transport via proton symport, reversible | D-Galacturonate [extracellular space] + H+ [extracellular space] <=> D-Galacturonate [cytosol] + H+ [cytosol] | several | - | WP_040760281.1 | -
GLCNt2ir: D gluconate transport via proton symport | H+ [extracellular space] + D Gluconate [extracellular space] => H+ [cytosol] + D Gluconate [cytosol] | several | - | WP_002828669.1 | -
GLCNt2r: D-gluconate transport via proton symport, reversible | D-Gluconate [extracellular space] + H+ [extracellular space] <=> D-Gluconate [cytosol] + H+ [cytosol] | several | - | WP_002827506.1 or WP_002828669.1 | -
GLCURt2r: D-glucuronate transport via proton symport, reversible | D-Glucuronate [extracellular space] + H+ [extracellular space] <=> D-Glucuronate [cytosol] + H+ [cytosol] | several | - | WP_040760281.1 | -
GLNabc: L-glutamine transport via ABC system | ATP [cytosol] + H2O [cytosol] + L-Glutamine [extracellular space] => ADP [cytosol] + L-Glutamine [cytosol] + H+ [cytosol] + Phosphate [cytosol] | several | 3.6.3.21 | (WP_002828169.1 and WP_002828296.1 and WP_040760681.1) or (WP_002828691.1 and WP_002828692.1 and QRX23_RS01465 and WP_081443735.1) | -
GLUabc: L-glutamate transport via ABC system | ATP [cytosol] + H2O [cytosol] + L-Glutamate [extracellular space] => ADP [cytosol] + L-Glutamate [cytosol] + H+ [cytosol] + Phosphate [cytosol] | several | 3.6.3.21 | WP_002828068.1 and QRX23_RS02500 | -
GLUt2r: L glutamate transport via proton symport  reversible | L-Glutamate [extracellular space] + H+ [extracellular space] <=> L-Glutamate [cytosol] + H+ [cytosol] | several | - | WP_002828299.1 or QRX23_RS06385 | -
GLUt4: Na+/glutamate symport | L-Glutamate [extracellular space] + Sodium [extracellular space] => L-Glutamate [cytosol] + Sodium [cytosol] | several | - | QRX23_RS06385 | -
GLYBabc: Glycine betaine transport via ABC system | ATP [cytosol] + H2O [cytosol] + Glycine betaine [extracellular space] => ADP [cytosol] + Glycine betaine [cytosol] + H+ [cytosol] + Phosphate [cytosol] | several | - | WP_002827620.1 and WP_040760333.1 | -
GLYBt2r: Glycine betaine transport via proton symport, reversible | Glycine betaine [extracellular space] + H+ [extracellular space] <=> Glycine betaine [cytosol] + H+ [cytosol] | several | - | - | -
GLYC3Pabc: Sn-Glycerol 3-phosphate transport via ABC system | ATP [cytosol] + H2O [cytosol] + Glycerol 3-phosphate [extracellular space] => ADP [cytosol] + Glycerol 3-phosphate [cytosol] + H+ [cytosol] + Phosphate [cytosol] | several | 3.6.3.20 | WP_002828792.1 and WP_002828905.1 and WP_002828906.1 and WP_002828907.1 | -
GLYC3Pt6: Glycerol-3-phosphate : phosphate antiporter | Phosphate [cytosol] + Glycerol 3-phosphate [extracellular space] => Glycerol 3-phosphate [cytosol] + Phosphate [extracellular space] | several | - | WP_002827677.1 | -
HDCAt2pp: Hexadecanoate transport via proton symport | H+ [periplasm] + Hexadecanoate (n-C16:0) [periplasm] => H+ [cytosol] + Hexadecanoate (n-C16:0) [cytosol] | several | - | - | -
HISt2r: L histidine reversible transport via proton symport | H+ [extracellular space] + L-Histidine [extracellular space] <=> H+ [cytosol] + L-Histidine [cytosol] | several | - | - | -
HPACt2r: Ydroxyphenylacetate transport in via proton symporter | H+ [extracellular space] + 4-Hydroxyphenylacetate [extracellular space] <=> H+ [cytosol] + 4-Hydroxyphenylacetate [cytosol] | several | - | - | -
INSTt2: Inositol transport in via proton symport | H+ [extracellular space] + Myo-Inositol [extracellular space] <=> H+ [cytosol] + Myo-Inositol [cytosol] | several | - | WP_002828013.1 | -
LEUt2r: L leucine reversible transport via proton symport | H+ [extracellular space] + L-Leucine [extracellular space] <=> H+ [cytosol] + L-Leucine [cytosol] | several | - | - | -
MALTabc: Maltose transport via ABC system | ATP [cytosol] + H2O [cytosol] + Maltose [extracellular space] => ADP [cytosol] + H+ [cytosol] + Maltose [cytosol] + Phosphate [cytosol] | several | 3.6.3.19 | WP_002828792.1 and WP_002828905.1 and WP_002828906.1 and WP_002828907.1 | -
MALTHPabc | ATP [cytosol] + H2O [cytosol] + Maltoheptaose [extracellular space] => ADP [cytosol] + H+ [cytosol] + Maltoheptaose [cytosol] + Phosphate [cytosol] | several | - | - | -
METabc: L-methionine transport via ABC system | ATP [cytosol] + H2O [cytosol] + L-Methionine [extracellular space] => ADP [cytosol] + H+ [cytosol] + L-Methionine [cytosol] + Phosphate [cytosol] | several | - | (WP_002827953.1 and WP_002827954.1 and WP_002828349.1) or (WP_002827954.1 and WP_002828349.1 and WP_002828350.1) | -
METSabc: L methionine S oxide transport via ABC system | ATP [cytosol] + H2O [cytosol] + L Methionine S oxide [extracellular space] => ADP [cytosol] + H+ [cytosol] + Phosphate [cytosol] + L Methionine S oxide [cytosol] | several | - | WP_002827954.1 and WP_002828349.1 and WP_002828350.1 | -
METSRabc: L methionine R oxide transport via ABC system | ATP [cytosol] + H2O [cytosol] + L methionine R oxide [extracellular space] => ADP [cytosol] + H+ [cytosol] + Phosphate [cytosol] + L methionine R oxide [cytosol] | several | - | WP_002827954.1 and WP_002828349.1 and WP_002828350.1 | -
MG2abc: Magnesium transport via ABC system | ATP [cytosol] + H2O [cytosol] + Magnesium [extracellular space] => ADP [cytosol] + H+ [cytosol] + Magnesium [cytosol] + Phosphate [cytosol] | several | 3.6.3.2 | WP_002828756.1 | -
MGt5: Magnesium transport in/out via permease (no H+) | Magnesium [extracellular space] => Magnesium [cytosol] | several | - | WP_002826981.1 | -
MNabc: Manganese transport via ABC system | ATP [cytosol] + H2O [cytosol] + Mn2+ [extracellular space] => ADP [cytosol] + H+ [cytosol] + Mn2+ [cytosol] + Phosphate [cytosol] | several | 3.6.3.35 | WP_002828085.1 and WP_002829159.1 | -
MNt2: Manganese transport in via proton symport | H+ [extracellular space] + Mn2+ [extracellular space] => H+ [cytosol] + Mn2+ [cytosol] | several | - | WP_002827536.1 or WP_002828129.1 | -
NAt3_2: Sodium proton antiporter (H:NA is 2) | Sodium [cytosol] + 2 H+ [extracellular space] => 2 H+ [cytosol] + Sodium [extracellular space] | several | - | WP_002829231.1 | -
OCDCAt2pp: Octadecanoate transport via proton symport | H+ [periplasm] + Octadecanoate (n-C18:0) [periplasm] => H+ [cytosol] + Octadecanoate (n-C18:0) [cytosol] | several | - | - | -
OCDCEAt2pp: Octadecenoate transport via proton symport | H+ [periplasm] + Octadecenoate (n-C18:1) [periplasm] => H+ [cytosol] + Octadecenoate (n-C18:1) [cytosol] | several | - | - | -
PHEt2r: L phenylalanine reversible transport via proton symport | H+ [extracellular space] + L-Phenylalanine [extracellular space] <=> H+ [cytosol] + L-Phenylalanine [cytosol] | several | - | - | -
PIabc: Phosphate transport via ABC system | ATP [cytosol] + H2O [cytosol] + Phosphate [extracellular space] => ADP [cytosol] + H+ [cytosol] + 2 Phosphate [cytosol] | several | 3.6.3.27 | pstB or (pstB and WP_002827754.1 and WP_002827756.1 and WP_002827757.1 and WP_002827758.1) | -
PROabc: L-proline transport via ABC system | ATP [cytosol] + H2O [cytosol] + L-Proline [extracellular space] => ADP [cytosol] + H+ [cytosol] + Phosphate [cytosol] + L-Proline [cytosol] | several | - | WP_002827620.1 and WP_040760333.1 | -
RAFFINt2: Raffinose transport in via proton symport | H+ [extracellular space] + Raffinose [extracellular space] => H+ [cytosol] + Raffinose [cytosol] | several | - | - | -
RIBFLVt2: Riboflavin transport in via proton symport | H+ [extracellular space] + Riboflavin [extracellular space] => H+ [cytosol] + Riboflavin [cytosol] | several | - | QRX23_RS04260 | -
SERt2r: L serine reversible transport via proton symport | H+ [extracellular space] + L-Serine [extracellular space] <=> H+ [cytosol] + L-Serine [cytosol] | several | - | QRX23_RS08910 or WP_002828308.1 | -
SPMDabc: Spermidine transport via ABC system | ATP [cytosol] + H2O [cytosol] + Spermidine [extracellular space] => ADP [cytosol] + H+ [cytosol] + Phosphate [cytosol] + Spermidine [cytosol] | several | 3.6.3.31 | WP_002828923.1 and QRX23_RS02380 and WP_002828926.1 and WP_040761101.1 | -
SUCpts: Sucrose transport via PEP:Pyr PTS | Phosphoenolpyruvate [cytosol] + Sucrose [extracellular space] => Pyruvate [cytosol] + Sucrose 6-phosphate [cytosol] | several | - | WP_002827050.1 | -
TRPt2r: L tryptophan reversible transport via proton symport | H+ [extracellular space] + L-Tryptophan [extracellular space] <=> H+ [cytosol] + L-Tryptophan [cytosol] | several | - | - | -
TTDCAt2pp: Tetradecanoate transport via proton symport | H+ [periplasm] + Tetradecanoate (n-C14:0) [periplasm] => H+ [cytosol] + Tetradecanoate (n-C14:0) [cytosol] | several | - | - | -
TYRt2r: L tyrosine reversible transport via proton symport | H+ [extracellular space] + L-Tyrosine [extracellular space] <=> H+ [cytosol] + L-Tyrosine [cytosol] | several | - | - | -
URAt2: Uracil transport in via proton symport | H+ [extracellular space] + Uracil [extracellular space] => H+ [cytosol] + Uracil [cytosol] | several | - | WP_002828035.1 | -
URATEt_1: Urate permease | H+ [extracellular space] + Urate [extracellular space] <=> H+ [cytosol] + Urate [cytosol] | several | - | WP_002828223.1 or WP_002828842.1 | -
VALt2r: L valine reversible transport via proton symport | H+ [extracellular space] + L-Valine [extracellular space] <=> H+ [cytosol] + L-Valine [cytosol] | several | - | - | -
XANt2: Xanthine transport in via proton symport | H+ [extracellular space] + Xanthine [extracellular space] => H+ [cytosol] + Xanthine [cytosol] | several | - | WP_002828223.1 or WP_002828842.1 | -
XYLt2: D-xylose transport in via proton symport | H+ [extracellular space] + D-Xylose [extracellular space] => H+ [cytosol] + D-Xylose [cytosol] | several | - | WP_002828081.1 | -
FORt2: Formate transport in via proton symport | Formate [extracellular space] + H+ [extracellular space] => Formate [cytosol] + H+ [cytosol] | several | - | QRX23_RS09660 | -
FORt3: Formate transport out via proton antiport | Formate [cytosol] + H+ [extracellular space] => H+ [cytosol] + Formate [extracellular space] | several | - | QRX23_RS09660 | -
NO2t2r: Nitrite transport in via proton symport, reversible | H+ [extracellular space] + Nitrite [extracellular space] <=> H+ [cytosol] + Nitrite [cytosol] | several | - | QRX23_RS09660 | -
NO2t3: Nitrite transport out via proton antiport | Nitrite [cytosol] + H+ [extracellular space] => H+ [cytosol] + Nitrite [extracellular space] | several | - | QRX23_RS09660 | -
ZN2t4: Zinc transport out via antiport | Zinc [cytosol] + H+ [extracellular space] + Potassium [extracellular space] => H+ [cytosol] + Potassium [cytosol] + Zinc [extracellular space] | several | - | WP_002828614.1 | -
ZNabc: Zinc transport via ABC system | ATP [cytosol] + H2O [cytosol] + Zinc [extracellular space] => ADP [cytosol] + H+ [cytosol] + Phosphate [cytosol] + Zinc [cytosol] | several | 3.6.3.5 | WP_002828085.1 and WP_002829159.1 | -

Genes: QRX23_RS06385, WP_002828617.1, WP_002828322.1, WP_040761220.1, WP_002828614.1, WP_002827620.1, WP_040760333.1, WP_002828183.1, WP_002828184.1, WP_002827912.1, WP_002827913.1, WP_002827915.1, WP_040761113.1, WP_002828054.1, WP_040760157.1, QRX23_RS08910, WP_002828308.1, QRX23_RS01495, WP_002828690.1, WP_040760973.1, WP_040761060.1, ychF, WP_002828387.1, QRX23_RS09660, WP_040760281.1, WP_002828669.1, WP_002827506.1, WP_002828169.1, WP_002828296.1, WP_040760681.1, WP_002828691.1, WP_002828692.1, QRX23_RS01465, WP_081443735.1, WP_002828068.1, QRX23_RS02500, WP_002828299.1, WP_002828792.1, WP_002828905.1, WP_002828906.1, WP_002828907.1, WP_002827677.1, WP_002828013.1, WP_002827953.1, WP_002827954.1, WP_002828349.1, WP_002828350.1, WP_002828756.1, WP_002826981.1, WP_002828085.1, WP_002829159.1, WP_002827536.1, WP_002828129.1, WP_002829231.1, pstB, WP_002827754.1, WP_002827756.1, WP_002827757.1, WP_002827758.1, QRX23_RS04260, WP_002828923.1, QRX23_RS02380, WP_002828926.1, WP_040761101.1, WP_002827050.1, WP_002828035.1, WP_002828223.1, WP_002828842.1, WP_002828081.1